A KEGG organism pathway
Organism: Castor canadensis (American beaver) (Eukaryotes > Animals > Mammals > Rodents)
Projected from a reference pathway through KEGG orthologs, so not all of it need apply to this organism.

[Reaction sequence 1]
1. Glycerone phosphate <=> D-Glyceraldehyde 3-phosphate. D-Glyceraldehyde 3-phosphate <=> Glycerone phosphate (R01015, EC 5.3.1.1). Catalysed by triosephosphate isomerase (TIM): Tpi1 (109682811).
2. D-Glyceraldehyde 3-phosphate <=> 3-Phospho-D-glyceroyl phosphate. D-Glyceraldehyde 3-phosphate + Orthophosphate + NAD+ <=> 3-Phospho-D-glyceroyl phosphate + NADH + H+ (R01061, EC 1.2.1.12). Catalysed by glyceraldehyde 3-phosphate dehydrogenase (phosphorylating): Gapdh (109682800).
3. 3-Phospho-D-glyceroyl phosphate <=> 3-Phospho-D-glycerate. ATP + 3-Phospho-D-glycerate <=> ADP + 3-Phospho-D-glyceroyl phosphate (R01512, EC 2.7.2.3). Catalysed by phosphoglycerate kinase: 109690985, 109690989, 109690990.
4. 3-Phospho-D-glycerate <=> 2-Phospho-D-glycerate. 2-Phospho-D-glycerate <=> 3-Phospho-D-glycerate (R01518, EC 5.4.2.11). Catalysed by 2,3-bisphosphoglycerate-dependent phosphoglycerate mutase: Pgam2 (109685916), Pgam1 (109695299).
5. 2-Phospho-D-glycerate <=> Phosphoenolpyruvate. 2-Phospho-D-glycerate <=> Phosphoenolpyruvate + H2O (R00658, EC 4.2.1.11). Catalysed by enolase 1/2/3: Eno1 (109682336), Eno2 (109682775), Eno3 (109684740); enolase 4: Eno4 (109677039).
6. Phosphoenolpyruvate => Pyruvate. ATP + Pyruvate <=> ADP + Phosphoenolpyruvate (R00200, EC 2.7.1.40). Catalysed by pyruvate kinase: Pkm (109698004); pyruvate kinase isozymes R/L: Pklr (109687970).

[Reaction sequence 2]
1. Ammonia => Carbamoyl phosphate. 2 ATP + Ammonia + CO2 + H2O <=> 2 ADP + Orthophosphate + Carbamoyl phosphate (R00149, EC 6.3.4.16). Catalysed by carbamoyl-phosphate synthase (ammonia): Cps1 (109699651).
2. Carbamoyl phosphate + L-Ornithine => L-Citrulline. Carbamoyl phosphate + L-Ornithine <=> Orthophosphate + L-Citrulline (R01398, EC 2.1.3.3). Catalysed by ornithine carbamoyltransferase: Otc (109675499).
3. L-Citrulline + L-Aspartate => N-(L-Arginino)succinate. ATP + L-Citrulline + L-Aspartate <=> AMP + Diphosphate + N-(L-Arginino)succinate (R01954, EC 6.3.4.5). Catalysed by argininosuccinate synthase: Ass1 (109700189).
4. N-(L-Arginino)succinate => L-Arginine + Fumarate. N-(L-Arginino)succinate <=> Fumarate + L-Arginine (R01086, EC 4.3.2.1). Catalysed by argininosuccinate lyase: Asl (109688827).
5. L-Arginine => L-Ornithine + Urea. L-Arginine + H2O <=> L-Ornithine + Urea (R00551, EC 3.5.3.1). Catalysed by arginase: Arg2 (109694517), Arg1 (109701361).

[Reaction sequence 3]
1. D-Fructose 6-phosphate + D-Glyceraldehyde 3-phosphate <=> D-Erythrose 4-phosphate + D-Xylulose 5-phosphate (R01067, EC 2.2.1.1). Catalysed by transketolase: Tkt (109693717), Tktl2 (109696516).
2. D-Erythrose 4-phosphate + D-Fructose 6-phosphate <=> Sedoheptulose 7-phosphate + D-Glyceraldehyde 3-phosphate. Sedoheptulose 7-phosphate + D-Glyceraldehyde 3-phosphate <=> D-Erythrose 4-phosphate + D-Fructose 6-phosphate (R08575, EC 2.2.1.2). Catalysed by transaldolase: Taldo1 (109698309).
3. Sedoheptulose 7-phosphate + D-Glyceraldehyde 3-phosphate <=> D-Ribose 5-phosphate + D-Xylulose 5-phosphate (R01641, EC 2.2.1.1). Catalysed by transketolase: Tkt, Tktl2.
4. D-Xylulose 5-phosphate <=> D-Ribulose 5-phosphate. D-Ribulose 5-phosphate <=> D-Xylulose 5-phosphate (R01529, EC 5.1.3.1). Catalysed by ribulose-phosphate 3-epimerase: Rpe (109691996).
5. D-Ribulose 5-phosphate <=> D-Ribose 5-phosphate. D-Ribose 5-phosphate <=> D-Ribulose 5-phosphate (R01056, EC 5.3.1.6). Catalysed by ribose 5-phosphate isomerase A: Rpia (109699243).

[Reaction sequence 4]
1. Oxaloacetate + Acetyl-CoA => Citrate. Citrate + CoA <=> Acetyl-CoA + H2O + Oxaloacetate (R00351, EC 2.3.3.1). Catalysed by citrate synthase: Cs (109686125).
2. Citrate => Isocitrate. Citrate <=> cis-Aconitate + H2O (R01325, EC 4.2.1.3). Catalysed by aconitate hydratase: Aco1 (109683802), Aco2 (109689351). Then: Isocitrate <=> cis-Aconitate + H2O (R01900, EC 4.2.1.3). Catalysed by aconitate hydratase: Aco1, Aco2. Alternatively: Citrate <=> Isocitrate (R01324, EC 4.2.1.3). Catalysed by aconitate hydratase: Aco1, Aco2.
3. Isocitrate => 2-Oxoglutarate. Isocitrate + NADP+ <=> Oxalosuccinate + NADPH + H+ (R01899, EC 1.1.1.42). Catalysed by isocitrate dehydrogenase: Idh2 (109695068), Idh1 (109698567). Then: Oxalosuccinate <=> 2-Oxoglutarate + CO2 (R00268, EC 1.1.1.42). Catalysed by isocitrate dehydrogenase: Idh2, Idh1. Alternatively: Isocitrate + NADP+ <=> 2-Oxoglutarate + CO2 + NADPH + H+ (R00267, EC 1.1.1.42). Catalysed by isocitrate dehydrogenase: Idh2, Idh1. Alternatively: Isocitrate + NAD+ <=> 2-Oxoglutarate + CO2 + NADH + H+ (R00709, EC 1.1.1.41). Catalysed by isocitrate dehydrogenase (NAD+): 109674406, Idh3a (109682388), Idh3b (109692900), Idh3g (109698474).

[Reaction sequence 5]
1. L-Glutamate => L-Glutamyl 5-phosphate. ATP + L-Glutamate <=> ADP + L-Glutamyl 5-phosphate (R00239, EC 2.7.2.11). Catalysed by delta-1-pyrroline-5-carboxylate synthetase: Aldh18a1 (109693653).
2. L-Glutamyl 5-phosphate => L-Glutamate 5-semialdehyde. L-Glutamate 5-semialdehyde + Orthophosphate + NADP+ <=> L-Glutamyl 5-phosphate + NADPH + H+ (R03313, EC 1.2.1.41). Catalysed by delta-1-pyrroline-5-carboxylate synthetase: Aldh18a1.
3. L-Glutamate 5-semialdehyde => (S)-1-Pyrroline-5-carboxylate. L-Glutamate 5-semialdehyde <=> (S)-1-Pyrroline-5-carboxylate + H2O (R03314). Non-enzymatic.
4. (S)-1-Pyrroline-5-carboxylate => L-Proline. L-Proline + NADP+ <=> (S)-1-Pyrroline-5-carboxylate + NADPH + H+ (R01251, EC 1.5.1.2). Catalysed by pyrroline-5-carboxylate reductase: Pycr3 (109690809), Pycr2 (109691490), Pycr1 (109702760).

[Reaction sequence 6]
1. L-Serine + L-Homocysteine => L-Cystathionine. L-Serine + L-Homocysteine <=> L-Cystathionine + H2O (R01290, EC 4.2.1.22). Catalysed by cystathionine beta-synthase: Cbs (109675930).
2. L-Cystathionine => L-Cysteine. L-Cystathionine + H2O <=> L-Cysteine + Ammonia + 2-Oxobutanoate (R01001, EC 4.4.1.1). Catalysed by cystathionine gamma-lyase: 109676172, 109680922, Cth (109696950).

[Reaction sequence 7 (genes listed for only part of it)]
1. 3-Phospho-D-glycerate <=> 3-Phosphonooxypyruvate. 3-Phospho-D-glycerate + NAD+ <=> 3-Phosphonooxypyruvate + NADH + H+ (R01513, EC 1.1.1.95). Catalysed by D-3-phosphoglycerate dehydrogenase / 2-oxoglutarate reductase: Phgdh (109702723).
2. 3-Phosphonooxypyruvate <=> O-Phospho-L-serine. O-Phospho-L-serine + 2-Oxoglutarate <=> 3-Phosphonooxypyruvate + L-Glutamate (R04173, EC 2.6.1.52). Catalysed by phosphoserine aminotransferase: Psat1 (109694686).
3. O-Phospho-L-serine => L-Serine. Reaction R00582. No gene is listed for this step.

[Further reactions]
  3-Methyl-2-oxobutanoic acid <=> L-Valine. L-Valine + 2-Oxoglutarate <=> 3-Methyl-2-oxobutanoic acid + L-Glutamate (R01214, EC 2.6.1.42). Catalysed by branched-chain amino acid aminotransferase: Bcat1 (109676997), Bcat2 (109682702).
  (S)-3-Methyl-2-oxopentanoic acid <=> L-Isoleucine. L-Isoleucine + 2-Oxoglutarate <=> (S)-3-Methyl-2-oxopentanoic acid + L-Glutamate (R02199, EC 2.6.1.42). Catalysed by branched-chain amino acid aminotransferase: Bcat1, Bcat2.
  L-Homocysteine => L-Methionine. 5-Methyltetrahydrofolate + L-Homocysteine <=> Tetrahydrofolate + L-Methionine (R00946, EC 2.1.1.13). Catalysed by 5-methyltetrahydrofolate--homocysteine methyltransferase: Mtr (109682326).
  L-Glutamate => N-Acetyl-L-glutamate. Acetyl-CoA + L-Glutamate <=> CoA + N-Acetyl-L-glutamate (R00259, EC 2.3.1.1). Catalysed by N-acetylglutamate synthase: Nags (109697062).
  L-Threonine => 2-Oxobutanoate. L-Threonine <=> 2-Oxobutanoate + Ammonia (R00996, EC 4.3.1.19). Catalysed by L-serine/L-threonine ammonia-lyase: Sdsl (109681956), Sds (109681963).
  L-Methionine => S-Adenosyl-L-methionine. Orthophosphate + Diphosphate + S-Adenosyl-L-methionine <=> ATP + L-Methionine + H2O (R00177, EC 2.5.1.6). Catalysed by S-adenosylmethionine synthetase: Mat1a (109678069), Mat2a (109686178), Mat2b (109699090).
  N-Acetylornithine => L-Ornithine. N-Acetylornithine + H2O <=> Acetate + L-Ornithine (R00669, EC 3.5.1.14). Catalysed by aminoacylase: Acy1 (109685975).
  D-Fructose 6-phosphate <=> D-Fructose 1,6-bisphosphate. ATP + D-Fructose 6-phosphate <=> ADP + D-Fructose 1,6-bisphosphate (R00756, EC 2.7.1.11). Catalysed by 6-phosphofructokinase 1: Pfkp (109684798), Pfkl (109689137), Pfkm (109691605).
  D-Fructose 1,6-bisphosphate <=> D-Glyceraldehyde 3-phosphate. D-Fructose 1,6-bisphosphate <=> Glycerone phosphate + D-Glyceraldehyde 3-phosphate (R01068, EC 4.1.2.13). Catalysed by fructose-bisphosphate aldolase, class I: Aldoa (109683233), Aldoc (109685869), Aldob (109696255).
  Phenylpyruvate => L-Phenylalanine. L-Phenylalanine + 2-Oxoglutarate <=> Phenylpyruvate + L-Glutamate (R00694, EC 2.6.1.1). Catalysed by aspartate aminotransferase, cytoplasmic: Got1l1 (109675222), Got1 (109697528); aspartate aminotransferase, mitochondrial: Got2 (109692230).
  3-(4-Hydroxyphenyl)pyruvate => L-Tyrosine. L-Tyrosine + 2-Oxoglutarate <=> 3-(4-Hydroxyphenyl)pyruvate + L-Glutamate (R00734, EC 2.6.1.1). Catalysed by aspartate aminotransferase, cytoplasmic: Got1l1, Got1; aspartate aminotransferase, mitochondrial: Got2.
  D-Ribose 5-phosphate => 5-Phospho-alpha-D-ribose 1-diphosphate. ATP + D-Ribose 5-phosphate <=> AMP + 5-Phospho-alpha-D-ribose 1-diphosphate (R01049, EC 2.7.6.1). Catalysed by ribose-phosphate pyrophosphokinase: Prps1 (109699075), Prps1l1 (109701319).
  Pyruvate => Oxaloacetate. ATP + Pyruvate + HCO3- <=> ADP + Orthophosphate + Oxaloacetate (R00344, EC 6.4.1.1). Catalysed by pyruvate carboxylase: Pc (109687114).
  L-Aspartate <=> Oxaloacetate. L-Aspartate + 2-Oxoglutarate <=> Oxaloacetate + L-Glutamate (R00355, EC 2.6.1.1). Catalysed by aspartate aminotransferase, cytoplasmic: Got1l1, Got1; aspartate aminotransferase, mitochondrial: Got2.
  L-Aspartate => L-Asparagine. ATP + L-Aspartate + L-Glutamine + H2O <=> AMP + Diphosphate + L-Asparagine + L-Glutamate (R00578, EC 6.3.5.4). Catalysed by asparagine synthase (glutamine-hydrolysing): Asns (109679898).
  L-Glutamate => L-Glutamine. ATP + L-Glutamate + Ammonia <=> ADP + Orthophosphate + L-Glutamine (R00253, EC 6.3.1.2). Catalysed by glutamine synthetase: Glul (109699371).
  L-Threonine <=> Glycine. L-Threonine <=> Glycine + Acetaldehyde (R00751, EC 4.1.2.48). Catalysed by threonine aldolase: 109683140.
  Glycine <=> L-Serine. 5,10-Methylenetetrahydrofolate + Glycine + H2O <=> Tetrahydrofolate + L-Serine (R00945, EC 2.1.2.1). Catalysed by glycine hydroxymethyltransferase: Shmt2 (109686066), Shmt1 (109688189).
  L-Serine => Pyruvate. L-Serine <=> Pyruvate + Ammonia (R00220, EC 4.3.1.17, 4.3.1.19). Catalysed by L-serine/L-threonine ammonia-lyase: Sdsl, Sds.
  2-Oxoglutarate <=> L-Glutamate. L-Alanine + 2-Oxoglutarate <=> Pyruvate + L-Glutamate (R00258, EC 2.6.1.2). Catalysed by alanine transaminase: Gpt (109691162), Gpt2 (109696657).
  (S)-1-Pyrroline-5-carboxylate => L-Proline. L-Proline + NAD+ <=> (S)-1-Pyrroline-5-carboxylate + NADH + H+ (R01248, EC 1.5.1.2). Catalysed by pyrroline-5-carboxylate reductase: Pycr3, Pycr2, Pycr1.
  L-Phenylalanine => L-Tyrosine. Tetrahydrobiopterin + L-Phenylalanine + Oxygen <=> Dihydrobiopterin + L-Tyrosine + H2O (R01795, EC 1.14.16.1). Catalysed by phenylalanine-4-hydroxylase: Pah (109697465).
  L-Leucine <=> 4-Methyl-2-oxopentanoate. L-Leucine + 2-Oxoglutarate <=> 4-Methyl-2-oxopentanoate + L-Glutamate (R01090, EC 2.6.1.42). Catalysed by branched-chain amino acid aminotransferase: Bcat1, Bcat2.

This pathway is Biosynthesis of amino acids - Castor canadensis (American beaver).
KEGG pathway ccan01230
Class: Pathway map

[Modules complete in this genome]
  Urea cycle (M00029)
  Cysteine biosynthesis, homocysteine + serine => cysteine (M00338)
  Citrate cycle, first carbon oxidation, oxaloacetate => 2-oxoglutarate (M00010)
  Glycolysis, core module involving three-carbon compounds (M00002)
  PRPP biosynthesis, ribose-5P => PRPP (M00005)
  Pentose phosphate pathway, non-oxidative phase, fructose-6P => ribose-5P (M00007)
  Proline biosynthesis, glutamate => proline (M00015)
  Arginine biosynthesis, ornithine => arginine (M00844)
